The Consensus Genome-Scale Metabolic Model of Yeast (hongzhonglu/digital_cell_course): Transport [c, erm]
Organism: Saccharomyces cerevisiae S288C
72 reactions and 3 genes.

1. laurate transport, cytoplasm-ER membrane (r_3508)
   laurate [cytoplasm] <=> laurate [endoplasmic reticulum membrane]

2. myristate transport, cytoplasm-ER membrane (r_3509)
   myristate [cytoplasm] <=> myristate [endoplasmic reticulum membrane]

3. palmitate transport, cytoplasm-ER membrane (r_3510)
   palmitate [cytoplasm] <=> palmitate [endoplasmic reticulum membrane]

4. palmitoleate transport, cytoplasm-ER membrane (r_3511)
   palmitoleate [cytoplasm] <=> palmitoleate [endoplasmic reticulum membrane]

5. stearate transport, cytoplasm-ER membrane (r_3512)
   stearate [cytoplasm] <=> stearate [endoplasmic reticulum membrane]

6. oleate transport, cytoplasm-ER membrane (r_3513)
   oleate [cytoplasm] <=> oleate [endoplasmic reticulum membrane]

7. malonyl-CoA transport, cytoplasm-ER membrane (r_3514)
   malonyl-CoA [cytoplasm] <=> malonyl-CoA [endoplasmic reticulum membrane]

8. lauroyl-CoA transport, cytoplasm-ER membrane (r_3515)
   lauroyl-CoA [cytoplasm] <=> lauroyl-CoA [endoplasmic reticulum membrane]

9. myristoyl-CoA transport, cytoplasm-ER membrane (r_3516)
   myristoyl-CoA [cytoplasm] <=> myristoyl-CoA [endoplasmic reticulum membrane]

10. palmitoyl-CoA transport, cytoplasm-ER membrane (r_3517)
   palmitoyl-CoA [cytoplasm] <=> palmitoyl-CoA [endoplasmic reticulum membrane]

11. palmitoleoyl-CoA transport, cytoplasm-ER membrane (r_3518)
   palmitoleoyl-CoA(4-) [cytoplasm] <=> palmitoleoyl-CoA(4-) [endoplasmic reticulum membrane]

12. stearoyl-CoA transport, cytoplasm-ER membrane (r_3519)
   stearoyl-CoA [cytoplasm] <=> stearoyl-CoA [endoplasmic reticulum membrane]

13. oleoyl-CoA transport, cytoplasm-ER membrane (r_3520)
   oleoyl-CoA [cytoplasm] <=> oleoyl-CoA [endoplasmic reticulum membrane]

14. icosanoyl-CoA transport, cytoplasm-ER membrane (r_3521)
   icosanoyl-CoA [cytoplasm] <=> icosanoyl-CoA [endoplasmic reticulum membrane]

15. docosanoyl-CoA transport, cytoplasm-ER membrane (r_3522)
   docosanoyl-CoA [cytoplasm] <=> docosanoyl-CoA [endoplasmic reticulum membrane]

16. tetracosanoyl-CoA transport, cytoplasm-ER membrane (r_3523)
   tetracosanoyl-CoA [cytoplasm] <=> tetracosanoyl-CoA [endoplasmic reticulum membrane]

17. hexacosanoyl-CoA transport, cytoplasm-ER membrane (r_3524)
   hexacosanoyl-CoA [cytoplasm] <=> hexacosanoyl-CoA [endoplasmic reticulum membrane]

18. H+ transport, cytoplasm-ER membrane (r_3525)
   H+ [cytoplasm] <=> H+ [endoplasmic reticulum membrane]

19. H2O transport, cytoplasm-ER membrane (r_3526)
   H2O [cytoplasm] <=> H2O [endoplasmic reticulum membrane]
   Genes: AQY2 or AQY1

20. CO2 transport, cytoplasm-ER membrane (r_3527)
   carbon dioxide [cytoplasm] <=> carbon dioxide [endoplasmic reticulum membrane]

21. coenzyme A transport, cytoplasm-ER membrane (r_3528)
   coenzyme A [cytoplasm] <=> coenzyme A [endoplasmic reticulum membrane]

22. NADPH transport, cytoplasm-ER membrane (r_3529)
   NADPH [cytoplasm] <=> NADPH [endoplasmic reticulum membrane]

23. NADP(+) transport, cytoplasm-ER membrane (r_3530)
   NADP(+) [cytoplasm] <=> NADP(+) [endoplasmic reticulum membrane]

24. O2 transport, cytoplasm-ER membrane (r_3531)
   oxygen [cytoplasm] <=> oxygen [endoplasmic reticulum membrane]

25. NADH transport, cytoplasm-ER membrane (r_3532)
   NADH [cytoplasm] <=> NADH [endoplasmic reticulum membrane]

26. NAD transport, cytoplasm-ER membrane (r_3533)
   NAD [cytoplasm] <=> NAD [endoplasmic reticulum membrane]

27. glycerol 3-phosphate transport, cytoplasm-ER membrane (r_3534)
   glycerol 3-phosphate [cytoplasm] <=> glycerol 3-phosphate [endoplasmic reticulum membrane]

28. dihydroxyacetone phosphate transport, cytoplasm-ER membrane (r_3535)
   dihydroxyacetone phosphate [cytoplasm] <=> dihydroxyacetone phosphate [endoplasmic reticulum membrane]

29. diphosphate transport, cytoplasm-ER membrane (r_3536)
   diphosphate [cytoplasm] <=> diphosphate [endoplasmic reticulum membrane]

30. phosphate transport, cytoplasm-ER membrane (r_3537)
   phosphate [cytoplasm] <=> phosphate [endoplasmic reticulum membrane]

31. CTP transport, cytoplasm-ER membrane (r_3538)
   CTP [cytoplasm] <=> CTP [endoplasmic reticulum membrane]

32. CDP transport, cytoplasm-ER membrane (r_3539)
   CDP [cytoplasm] <=> CDP [endoplasmic reticulum membrane]

33. CMP transport, cytoplasm-ER membrane (r_3540)
   CMP [cytoplasm] <=> CMP [endoplasmic reticulum membrane]

34. CDP-ethanolamine transport, cytoplasm-ER membrane (r_3541)
   CDP-ethanolamine [cytoplasm] <=> CDP-ethanolamine [endoplasmic reticulum membrane]

35. CDP-choline transport, cytoplasm-ER membrane (r_3542)
   CDP-choline [cytoplasm] <=> CDP-choline [endoplasmic reticulum membrane]

36. ATP transport, cytoplasm-ER membrane (r_3543)
   ATP [cytoplasm] <=> ATP [endoplasmic reticulum membrane]

37. AMP transport, cytoplasm-ER membrane (r_3544)
   AMP [cytoplasm] <=> AMP [endoplasmic reticulum membrane]

38. L-serine transport, cytoplasm-ER membrane (r_3545)
   L-serine [cytoplasm] <=> L-serine [endoplasmic reticulum membrane]
   Genes: GAP1

39. myo-inositol transport, cytoplasm-ER membrane (r_3546)
   myo-inositol [cytoplasm] <=> myo-inositol [endoplasmic reticulum membrane]

40. S-adenosyl-L-methionine transport, cytoplasm-ER membrane (r_3547)
   S-adenosyl-L-methionine [cytoplasm] <=> S-adenosyl-L-methionine [endoplasmic reticulum membrane]

41. S-adenosyl-L-homocysteine transport, cytoplasm-ER membrane (r_3548)
   S-adenosyl-L-homocysteine [cytoplasm] <=> S-adenosyl-L-homocysteine [endoplasmic reticulum membrane]

42. episterol transport, cytoplasm-ER membrane (r_3549)
   episterol [cytoplasm] <=> episterol [endoplasmic reticulum membrane]

43. fecosterol transport, cytoplasm-ER membrane (r_3550)
   fecosterol [cytoplasm] <=> fecosterol [endoplasmic reticulum membrane]

44. lanosterol transport, cytoplasm-ER membrane (r_3551)
   lanosterol [cytoplasm] <=> lanosterol [endoplasmic reticulum membrane]

45. ergosterol transport, cytoplasm-ER membrane (r_3552)
   ergosterol [cytoplasm] <=> ergosterol [endoplasmic reticulum membrane]

46. zymosterol transport, cytoplasm-ER membrane (r_3553)
   zymosterol [cytoplasm] <=> zymosterol [endoplasmic reticulum membrane]

47. diglyceride (1-16:0, 2-16:1) transport, cytoplasm-ER membrane (r_3554)
   diglyceride (1-16:0, 2-16:1) [cytoplasm] <=> diglyceride (1-16:0, 2-16:1) [endoplasmic reticulum membrane]

48. diglyceride (1-16:1, 2-16:1) transport, cytoplasm-ER membrane (r_3555)
   diglyceride (1-16:1, 2-16:1) [cytoplasm] <=> diglyceride (1-16:1, 2-16:1) [endoplasmic reticulum membrane]

49. diglyceride (1-18:0, 2-16:1) transport, cytoplasm-ER membrane (r_3556)
   diglyceride (1-18:0, 2-16:1) [cytoplasm] <=> diglyceride (1-18:0, 2-16:1) [endoplasmic reticulum membrane]

50. diglyceride (1-18:1, 2-16:1) transport, cytoplasm-ER membrane (r_3557)
   diglyceride (1-18:1, 2-16:1) [cytoplasm] <=> diglyceride (1-18:1, 2-16:1) [endoplasmic reticulum membrane]

51. diglyceride (1-16:0, 2-18:1) transport, cytoplasm-ER membrane (r_3558)
   diglyceride (1-16:0, 2-18:1) [cytoplasm] <=> diglyceride (1-16:0, 2-18:1) [endoplasmic reticulum membrane]

52. diglyceride (1-16:1, 2-18:1) transport, cytoplasm-ER membrane (r_3559)
   diglyceride (1-16:1, 2-18:1) [cytoplasm] <=> diglyceride (1-16:1, 2-18:1) [endoplasmic reticulum membrane]

53. diglyceride (1-18:0, 2-18:1) transport, cytoplasm-ER membrane (r_3560)
   diglyceride (1-18:0, 2-18:1) [cytoplasm] <=> diglyceride (1-18:0, 2-18:1) [endoplasmic reticulum membrane]

54. diglyceride (1-18:1, 2-18:1) transport, cytoplasm-ER membrane (r_3561)
   diglyceride (1-18:1, 2-18:1) [cytoplasm] <=> diglyceride (1-18:1, 2-18:1) [endoplasmic reticulum membrane]

55. 1-phosphatidyl-1D-myo-inositol (1-16:0, 2-16:1) transport, cytoplasm-ER membrane (r_3562)
   1-phosphatidyl-1D-myo-inositol (1-16:0, 2-16:1) [cytoplasm] <=> 1-phosphatidyl-1D-myo-inositol (1-16:0, 2-16:1) [endoplasmic reticulum membrane]

56. 1-phosphatidyl-1D-myo-inositol (1-16:1, 2-16:1) transport, cytoplasm-ER membrane (r_3563)
   1-phosphatidyl-1D-myo-inositol (1-16:1, 2-16:1) [cytoplasm] <=> 1-phosphatidyl-1D-myo-inositol (1-16:1, 2-16:1) [endoplasmic reticulum membrane]

57. 1-phosphatidyl-1D-myo-inositol (1-18:0, 2-16:1) transport, cytoplasm-ER membrane (r_3564)
   1-phosphatidyl-1D-myo-inositol (1-18:0, 2-16:1) [cytoplasm] <=> 1-phosphatidyl-1D-myo-inositol (1-18:0, 2-16:1) [endoplasmic reticulum membrane]

58. 1-phosphatidyl-1D-myo-inositol (1-18:1, 2-16:1) transport, cytoplasm-ER membrane (r_3565)
   1-phosphatidyl-1D-myo-inositol (1-18:1, 2-16:1) [cytoplasm] <=> 1-phosphatidyl-1D-myo-inositol (1-18:1, 2-16:1) [endoplasmic reticulum membrane]

59. 1-phosphatidyl-1D-myo-inositol (1-16:0, 2-18:1) transport, cytoplasm-ER membrane (r_3566)
   1-phosphatidyl-1D-myo-inositol (1-16:0, 2-18:1) [cytoplasm] <=> 1-phosphatidyl-1D-myo-inositol (1-16:0, 2-18:1) [endoplasmic reticulum membrane]

60. 1-phosphatidyl-1D-myo-inositol (1-16:1, 2-18:1) transport, cytoplasm-ER membrane (r_3567)
   1-phosphatidyl-1D-myo-inositol (1-16:1, 2-18:1) [cytoplasm] <=> 1-phosphatidyl-1D-myo-inositol (1-16:1, 2-18:1) [endoplasmic reticulum membrane]

61. 1-phosphatidyl-1D-myo-inositol (1-18:0, 2-18:1) transport, cytoplasm-ER membrane (r_3568)
   1-phosphatidyl-1D-myo-inositol (1-18:0, 2-18:1) [cytoplasm] <=> 1-phosphatidyl-1D-myo-inositol (1-18:0, 2-18:1) [endoplasmic reticulum membrane]

62. 1-phosphatidyl-1D-myo-inositol (1-18:1, 2-18:1) transport, cytoplasm-ER membrane (r_3569)
   1-phosphatidyl-1D-myo-inositol (1-18:1, 2-18:1) [cytoplasm] <=> 1-phosphatidyl-1D-myo-inositol (1-18:1, 2-18:1) [endoplasmic reticulum membrane]

63. sn-glycero-3-phosphocholine transport, ER membrane-cytoplasm (r_3570)
   sn-glycero-3-phosphocholine [endoplasmic reticulum membrane] <=> sn-glycero-3-phosphocholine [cytoplasm]

64. ergosterol ester transport, ER membrane-cytoplasm (r_3973)
   ergosterol ester backbone [endoplasmic reticulum membrane] <=> ergosterol ester backbone [cytoplasm]
   Note: pseudo-reaction part of the SLIMEr formalism (PR #112); units in mg/gDWh

65. phosphatidyl-L-serine transport, ER membrane-cytoplasm (r_3987)
   phosphatidyl-L-serine backbone [endoplasmic reticulum membrane] <=> phosphatidyl-L-serine backbone [cytoplasm]
   Note: pseudo-reaction part of the SLIMEr formalism (PR #112); units in mg/gDWh

66. phosphatidylcholine transport, ER membrane-cytoplasm (r_3996)
   phosphatidylcholine backbone [endoplasmic reticulum membrane] <=> phosphatidylcholine backbone [cytoplasm]
   Note: pseudo-reaction part of the SLIMEr formalism (PR #112); units in mg/gDWh

67. phosphatidylethanolamine transport, ER membrane-cytoplasm (r_4005)
   phosphatidylethanolamine backbone [endoplasmic reticulum membrane] <=> phosphatidylethanolamine backbone [cytoplasm]
   Note: pseudo-reaction part of the SLIMEr formalism (PR #112); units in mg/gDWh

68. triglyceride transport, ER membrane-cytoplasm (r_4038)
   triglyceride backbone [endoplasmic reticulum membrane] <=> triglyceride backbone [cytoplasm]
   Note: pseudo-reaction part of the SLIMEr formalism (PR #112); units in mg/gDWh

69. phosphatidate transport (r_4057)
   phosphatidate backbone [endoplasmic reticulum membrane] => phosphatidate backbone [cytoplasm]
   Note: pseudo-reaction part of the SLIMEr formalism (PR #112); units in mg/gDWh

70. diglyceride transport (r_4058)
   diglyceride backbone [endoplasmic reticulum membrane] => diglyceride backbone [cytoplasm]
   Note: pseudo-reaction part of the SLIMEr formalism (PR #112); units in mg/gDWh

71. sn-2-acyl-1-lysophosphatidylinositol transport (r_4059)
   sn-2-acyl-1-lysophosphatidylinositol backbone [endoplasmic reticulum membrane] => sn-2-acyl-1-lysophosphatidylinositol backbone [cytoplasm]
   Note: pseudo-reaction part of the SLIMEr formalism (PR #112); units in mg/gDWh

72. ATP transport (r_4624), EC 2.7.4.6
   ATP [cytoplasm] + ADP [endoplasmic reticulum membrane] <=> ADP [cytoplasm] + ATP [endoplasmic reticulum membrane]
   Note: added after Gapfilling (PR #185); rhea:34999; unknown transporter